Anthocyanin biosynthesis in Lactobacillus crispatus
Subsystem of Lactobacillus crispatus CTV-05 (Tjmoutinho/Lactobacillus), a genome-scale metabolic model of Lactobacillus crispatus. It holds 6 reactions and 1 gene.
The model file names no subsystems; reactions are grouped by the subsystem or pathway that their identifiers have in BiGG, VMH, KEGG or MetaCyc, so a group may be only a fragment of its pathway.

1. hydroxycinnamoyl-CoA:anthocyanidin 3,5-diglucoside 5-O-glucoside-6'''-O-hydroxycinnamoyltransferase, EC 2.3.1.153
   4-Coumaroyl-CoA + Pelargonin <=> CoA + Pelargonidin 3-O-beta-D-glucoside 5-O-(6-coumaroyl-beta-D-glucoside)  (cytosol)
   Genes: 440496_._3_._peg_._1775

2. hydroxycinnamoyl-CoA:anthocyanidin 3,5-diglucoside 5-O-glucoside-6'''-O-hydroxycinnamoyltransferase, EC 2.3.1.153
   Caffeoyl-CoA + Cyanin <=> CoA + Cyanidin 3-glucoside 5-caffeoylglucoside  (cytosol)
   Genes: 440496_._3_._peg_._1775

3. hydroxycinnamoyl-CoA:anthocyanidin 3,5-diglucoside 5-O-glucoside-6'''-O-hydroxycinnamoyltransferase, EC 2.3.1.153
   Caffeoyl-CoA + Delphin <=> CoA + Delphinidin 3-glucoside 5-caffoyl-glucoside  (cytosol)
   Genes: 440496_._3_._peg_._1775

4. hydroxycinnamoyl-CoA:anthocyanidin 3,5-diglucoside 5-O-glucoside-6'''-O-hydroxycinnamoyltransferase, EC 2.3.1.153
   4-Coumaroyl-CoA + Delphin <=> CoA + Delphinidin 3-O-beta-D-glucoside 5-O-(6-coumaroyl-beta-D-glucoside)  (cytosol)
   Genes: 440496_._3_._peg_._1775

5. hydroxycinnamoyl-CoA:anthocyanidin 3,5-diglucoside 5-O-glucoside-6'''-O-hydroxycinnamoyltransferase, EC 2.3.1.153
   Caffeoyl-CoA + Pelargonin <=> CoA + Pelargonidin 3-glucoside 5-caffeoylglucoside  (cytosol)
   Genes: 440496_._3_._peg_._1775

6. hydroxycinnamoyl-CoA:anthocyanidin 3,5-diglucoside 5-O-glucoside-6'''-O-hydroxycinnamoyltransferase, EC 2.3.1.153
   4-Coumaroyl-CoA + Cyanin <=> CoA + Cyanidin 3-O-beta-D-glucoside 5-O-(6-coumaroyl-beta-D-glucoside)  (cytosol)
   Genes: 440496_._3_._peg_._1775